Mycoplasma genitalium G-37 SEED model (ModelSEED/ProjectNotebooks): Glycolysis / Gluconeogenesis
Organism: Mycoplasmoides genitalium
11 reactions and 8 genes.
The model file names no subsystems; reactions are grouped by the subsystem or pathway that their identifiers have in BiGG, VMH, KEGG or MetaCyc, so a group may be only a fragment of its pathway.

reaction | equation | compartment | EC | gene rule | PMID
rxn00506: Acetaldehyde:NAD+ oxidoreductase | H2O + NAD + Acetaldehyde <=> NADH + Acetate + 2 H+ | cytosol | 1.2.1.3 | unknown gene | -
rxn00507: Acetaldehyde:NADP+ oxidoreductase | H2O + NADP + Acetaldehyde <=> NADPH + Acetate + 2 H+ | cytosol | 1.2.1.3 | unknown gene | -
rxn00459: 2-Phospho-D-glycerate hydro-lyase | 2-Phospho-D-glycerate <=> H2O + Phosphoenolpyruvate | cytosol | 4.2.1.11 | peg.423 | -
rxn00148: ATP:pyruvate O2-phosphotransferase | ADP + Phosphoenolpyruvate => ATP + Pyruvate | cytosol | 2.7.1.40 | peg.221 | -
rxn00499: (S)-Lactate:NAD+ oxidoreductase | NAD + L-Lactate <=> NADH + Pyruvate + H+ | cytosol | 1.1.1.27 | peg.473 | -
rxn00781: D-Glyceraldehyde-3-phosphate:NAD+ oxidoreductase(phosphorylating) | NAD + Phosphate + Glyceraldehyde3-phosphate <=> NADH + 1,3-Bisphospho-D-glycerate | cytosol | 1.2.1.12 | peg.310 | -
rxn01100: ATP:3-phospho-D-glycerate 1-phosphotransferase | ATP + H+ + 3-Phosphoglycerate <=> ADP + 1,3-Bisphospho-D-glycerate | cytosol | 2.7.2.3 | peg.309 | -
rxn01106: 2-Phospho-D-glycerate 2,3-phosphomutase | 2-Phospho-D-glycerate <=> 3-Phosphoglycerate | cytosol | 5.4.2.1 | peg.444 | -
rxn00704: alpha-D-Glucose 1-phosphate 1,6-phosphomutase | Glucose-1-phosphate <=> D-glucose-6-phosphate | cytosol | 5.4.2.2 | unknown gene | -
rxn01977: alpha-D-Glucose 6-phosphate ketol-isomerase | D-glucose-6-phosphate <=> beta-D-Glucose 6-phosphate | cytosol | 5.1.3.15 | peg.113 | -
rxn00747: D-Glyceraldehyde-3-phosphate ketol-isomerase | Glyceraldehyde3-phosphate <=> Glycerone-phosphate | cytosol | 5.3.1.1 | peg.445 | -

Genes: peg.423, peg.113, peg.310, peg.473, peg.309, peg.444, peg.221, peg.445